Membrane Lipid Metabolism in an organism or community that the file does not name
Subsystem of 17428 (SBRG/Pseudomonas_putida_GEMs), a genome-scale metabolic model of an organism or community that the file does not name. It holds 39 reactions and 24 genes.
The model file names no subsystems; reactions are grouped by the subsystem or pathway that their identifiers have in BiGG, VMH, KEGG or MetaCyc, so a group may be only a fragment of its pathway.

reaction | equation | compartment | EC | gene rule | PMID
ACOAD1f: acyl CoA dehydrogenase butanoyl CoA | Butanoyl-CoA + Flavin adenine dinucleotide oxidized <=> Crotonoyl-CoA + Flavin adenine dinucleotide reduced | cytosol | 1.3.99.2 | PP_1893 or PP_2216 | -
ECOAH1: 3 hydroxyacyl CoA dehydratase 3 hydroxybutanoyl CoA | (S)-3-Hydroxybutanoyl-CoA <=> Crotonoyl-CoA + H2O | cytosol | 4.2.1.17 | PP_2217 or PP_2136 | -
ACOAD2f: acyl CoA dehydrogenase hexanoyl CoA | Flavin adenine dinucleotide oxidized + Hexanoyl-CoA (n-C6:0CoA) <=> Flavin adenine dinucleotide reduced + Trans-Hex-2-enoyl-CoA | cytosol | 1.3.99.3 | PP_2216 or PP_1893 | -
ECOAH2: 3 hydroxyacyl CoA dehydratase 3 hydroxyhexanoyl CoA | (S)-3-Hydroxyhexanoyl-CoA <=> H2O + Trans-Hex-2-enoyl-CoA | cytosol | 4.2.1.17 | PP_2217 or PP_2136 | -
ACOAD3f: acyl CoA dehydrogenase octanoyl CoA | Flavin adenine dinucleotide oxidized + Octanoyl-CoA (n-C8:0CoA) <=> Flavin adenine dinucleotide reduced + Trans-Oct-2-enoyl-CoA | cytosol | 1.3.99.3 | PP_1893 | -
ECOAH3: 3 hydroxyacyl CoA dehydratase 3 hydroxyoctanoyl CoA | (S)-3-Hydroxyoctanoyl-CoA <=> H2O + Trans-Oct-2-enoyl-CoA | cytosol | 4.2.1.17 | PP_2136 or PP_2217 | -
ACOAD4f: acyl CoA dehydrogenase decanoyl CoA | Decanoyl-CoA (n-C10:0CoA) + Flavin adenine dinucleotide oxidized <=> Trans-Dec-2-enoyl-CoA + Flavin adenine dinucleotide reduced | cytosol | 1.3.99.3 | PP_1893 | -
ECOAH4: 3 hydroxyacyl CoA dehydratase 3 hydroxydecanoyl CoA | (S)-3-Hydroxydecanoyl-CoA <=> Trans-Dec-2-enoyl-CoA + H2O | cytosol | 4.2.1.17 | PP_2136 or PP_2217 | -
ACOAD5f: acyl CoA dehydrogenase dodecanoyl CoA | Dodecanoyl-CoA (n-C12:0CoA) + Flavin adenine dinucleotide oxidized <=> Trans-Dodec-2-enoyl-CoA + Flavin adenine dinucleotide reduced | cytosol | 1.3.99.3 | PP_1893 | -
ECOAH5: 3 hydroxyacyl CoA dehydratase 3 hydroxydodecanoyl CoA | (S)-3-Hydroxydodecanoyl-CoA <=> Trans-Dodec-2-enoyl-CoA + H2O | cytosol | 4.2.1.17 | PP_2217 or PP_2136 | -
ACOAD6f: acyl CoA dehydrogenase tetradecanoyl CoA | Flavin adenine dinucleotide oxidized + Tetradecanoyl-CoA (n-C14:0CoA) <=> Flavin adenine dinucleotide reduced + Trans-Tetradec-2-enoyl-CoA | cytosol | 1.3.99.3 | PP_1893 | -
ECOAH6: 3 hydroxyacyl CoA dehydratase 3 hydroxytetradecanoyl CoA | (S)-3-Hydroxytetradecanoyl-CoA <=> H2O + Trans-Tetradec-2-enoyl-CoA | cytosol | 4.2.1.17 | PP_2217 or PP_2136 | -
ACOAD8f: acyl CoA dehydrogenase octadecanoyl CoA | Flavin adenine dinucleotide oxidized + Stearoyl-CoA (n-C18:0CoA) <=> Flavin adenine dinucleotide reduced + Trans-Octadec-2-enoyl-CoA | cytosol | 1.3.99.3 | PP_1893 or PP_0368 | -
ECOAH8: 3 hydroxyacyl CoA dehydratase 3 hydroxyoctadecanoyl CoA | (S)-3-Hydroxyoctadecanoyl-CoA <=> H2O + Trans-Octadec-2-enoyl-CoA | cytosol | 4.2.1.17 | PP_2136 or PP_2217 | -
ECOAH7: 3 hydroxyacyl CoA dehydratase 3 hydroxyhexadecanoyl CoA | (S)-3-Hydroxyhexadecanoyl-CoA <=> H2O + Trans-Hexadec-2-enoyl-CoA | cytosol | 4.2.1.17 | PP_2217 or PP_2136 | -
ACOAD7f: acyl CoA dehydrogenase hexadecanoyl CoA | Flavin adenine dinucleotide oxidized + Palmitoyl-CoA (n-C16:0CoA) <=> Flavin adenine dinucleotide reduced + Trans-Hexadec-2-enoyl-CoA | cytosol | 1.3.99.3 | PP_1893 or PP_0368 | -
HACD2i: 3 hydroxyacyl CoA dehydrogenase 3 oxohexanoyl CoA | (S)-3-Hydroxyhexanoyl-CoA + Nicotinamide adenine dinucleotide => 3-Oxohexanoyl-CoA + H+ + Nicotinamide adenine dinucleotide - reduced | cytosol | 1.1.1.35 | PP_2136 or PP_2214 | -
HACD3i: 3 hydroxyacyl CoA dehydrogenase 3 oxooctanoyl CoA | (S)-3-Hydroxyoctanoyl-CoA + Nicotinamide adenine dinucleotide => 3-Oxooctanoyl-CoA + H+ + Nicotinamide adenine dinucleotide - reduced | cytosol | 1.1.1.35 | PP_2136 or PP_2214 | -
HACD4i: 3 hydroxyacyl CoA dehydrogenase 3 oxodecanoyl CoA | (S)-3-Hydroxydecanoyl-CoA + Nicotinamide adenine dinucleotide => 3-Oxodecanoyl-CoA + H+ + Nicotinamide adenine dinucleotide - reduced | cytosol | 1.1.1.35 | PP_2136 or PP_2214 | -
HACD5i: 3 hydroxyacyl CoA dehydrogenase 3 oxododecanoyl CoA | (S)-3-Hydroxydodecanoyl-CoA + Nicotinamide adenine dinucleotide => 3-Oxododecanoyl-CoA + H+ + Nicotinamide adenine dinucleotide - reduced | cytosol | 1.1.1.35 | PP_2136 or PP_2214 | -
HACD6i: 3 hydroxyacyl CoA dehydrogenase 3 oxotetradecanoyl CoA | (S)-3-Hydroxytetradecanoyl-CoA + Nicotinamide adenine dinucleotide => 3-Oxotetradecanoyl-CoA + H+ + Nicotinamide adenine dinucleotide - reduced | cytosol | 1.1.1.35 | PP_2136 or PP_2214 | -
HACD7i: 3 hydroxyacyl CoA dehydrogenase 3 oxohexadecanoyl CoA | (S)-3-Hydroxyhexadecanoyl-CoA + Nicotinamide adenine dinucleotide => 3-Oxohexadecanoyl-CoA + H+ + Nicotinamide adenine dinucleotide - reduced | cytosol | 1.1.1.35 | PP_2136 or PP_2214 | -
HACD8i: 3 hydroxyacyl CoA dehydrogenase 3 oxooctadecanoyl CoA | (S)-3-Hydroxyoctadecanoyl-CoA + Nicotinamide adenine dinucleotide => 3-Oxooctadecanoyl-CoA + H+ + Nicotinamide adenine dinucleotide - reduced | cytosol | 1.1.1.35 | PP_2136 or PP_2217 | -
ACACT8r: 3 ketoacyl CoA thiolase | 3-Oxooctadecanoyl-CoA + Coenzyme A => Acetyl-CoA + Palmitoyl-CoA (n-C16:0CoA) | cytosol | 2.3.1.16 | PP_2137 or PP_2215 | -
ACACT1r: acetyl CoA C acetyltransferase | 2 Acetyl-CoA <=> Acetoacetyl-CoA + Coenzyme A | cytosol | 2.3.1.9 | PP_3754 or 12633_04654 | -
KAT1: 3 ketoacyl CoA thiolase | Acetoacetyl-CoA + Coenzyme A => 2 Acetyl-CoA | cytosol | 2.3.1.16 | PP_2137 or PP_2215 | -
ACCOAC: acetyl CoA carboxylase | Acetyl-CoA + ATP + Bicarbonate => ADP + H+ + Malonyl CoA + Phosphate | cytosol | 6.4.1.2 | (PP_1607 and PP_0559 and PP_0558 and PP_1996) or 12633_00639 | -
MCOATA: Malonyl CoA ACP transacylase | Acyl carrier protein + Malonyl CoA <=> Coenzyme A + Malonyl-[acyl-carrier protein] | cytosol | 2.3.1.39 | PP_1915 and PP_1913 | -
KAS14: beta ketoacyl ACP synthase | Acetyl-ACP + H+ + Malonyl-[acyl-carrier protein] => Acyl carrier protein + Acetoacetyl-ACP + CO2 | cytosol | 2.3.1.41 | PP_4175 | -
ACOATA: Acetyl CoA ACP transacylase | Acyl carrier protein + Acetyl-CoA <=> Acetyl-ACP + Coenzyme A | cytosol | 2.3.1.38 | PP_1915 and PP_4175 | -
KAS15: beta ketoacyl ACP synthase 2 | Acetyl-CoA + H+ + Malonyl-[acyl-carrier protein] => Acetoacetyl-ACP + CO2 + Coenzyme A | cytosol | 2.3.1.180 | PP_4379 or PP_4545 | -
MACPD: Malonyl ACP decarboxylase | H+ + Malonyl-[acyl-carrier protein] => Acetyl-ACP + CO2 | cytosol | 2.3.1, 4.1.1.87 | PP_4175 | -
ACOXT: Acetyl-CoA:oxalate CoA-transferase | Acetyl-CoA + Oxalate => Acetate + Oxalyl-CoA | cytosol | - | 12633_02083 | -
HACD1: 3-hydroxyacyl-CoA dehydrogenase (acetoacetyl-CoA) | Acetoacetyl-CoA + H+ + Nicotinamide adenine dinucleotide - reduced <=> (S)-3-Hydroxybutanoyl-CoA + Nicotinamide adenine dinucleotide | cytosol | 1.1.1.35 | fadB [b3846] or fadJ [b2341] | -
HACD1i: 3 hydroxyacyl CoA dehydrogenase acetoacetyl CoA | (S)-3-Hydroxybutanoyl-CoA + Nicotinamide adenine dinucleotide => Acetoacetyl-CoA + H+ + Nicotinamide adenine dinucleotide - reduced | cytosol | 1.1.1.35 | PP_2136 or PP_2214 or PP_3755 | -
CTECOAI7: hexadecenoyl coa cis trans isomerization | Hexadecenoyl-CoA (n-C16:1CoA) => Trans-Hexadec-2-enoyl-CoA | cytosol | 5.3.3.8 | PP_2136 | -
CTECOAI8: Octadecenoyl coa cis trans isomerization | Octadecenoyl-CoA (n-C18:1CoA) => Trans-Octadec-2-enoyl-CoA | cytosol | 5.3.3.8 | PP_2136 | -
CTECOAI6: tetradecenoyl coa cis trans isomerization | Tetradecenoyl-CoA (n-C14:1CoA) => Trans-Tetradec-2-enoyl-CoA | cytosol | 5.3.3.8 | PP_2136 | -
VECOAH: 3 hydroxyacyl CoA dehydratase 3 hydroxypentanoyl CoA | 3-Hydroxypentoyl-CoA <=> H2O + Pent-2-enoyl-CoA | cytosol | 4.2.1.17 | PP_2136 or PP_2217 | -

Genes: PP_3754, 12633_04654, PP_1607, PP_0559, PP_0558, PP_1996, 12633_00639, PP_1893, PP_2216, PP_0368, PP_1915, PP_4175, PP_2217, PP_2136, PP_2214, PP_3755, PP_4379, PP_4545, PP_2137, PP_2215, PP_1913, fadB, fadJ, 12633_02083